Vancomycin resistance - Vibrio parahaemolyticus RIMD 2210633
KEGG pathway vpa01502
Organism: Vibrio parahaemolyticus RIMD 2210633 (Prokaryotes > Bacteria > other Gammaproteobacteria > Vibrio)
The steps and any description are KEGG's general ones. This genome's genes are matched to them by orthology.
Class: Human Diseases > Drug resistance: antimicrobial

Vancomycin (VCM) is a glycopeptide antibiotic agent that inhibits the synthesis of peptidolgycan in the production of bacterial cell walls. It is active in most Gram-positive bacteria and acts by binding to the D-Ala-D-Ala C-terminus of pentapeptide, thus blocking the addition of subunits to the peptidoglycan backbone. The resistance to VCM was first described among enterococci in the late 1980s in Europe. Subsequently, vancomycin-resistant enteococci (VRE) have been observed in many countries. The genes encoding resistance are carried on plasmids that can tranfer themselves from cell to cell and on tranponsons that can jump from plamids to the chromosome. Up to now, at least six resistance operon types are characterized, namely VanA, VanB, VanC, VanD, VanE and VanG. The VanA and VanB operons are detected on plasmids or in the chromosome, whereas the rest are found in the chromosome. In addition, Streptomyces, which is non-pathogenic, non-glycopeptide-producing actinomycete, also shows high-level resistance to VCM. In Streptomyces, novel genes (vanK and vanJ) are characterized with no counterparts found in the resistance clusters of pathogenic bacteria. The expression of vancomycin resistance pathway is induced by the VanS-VanR two component system, and D-Ala-D-Lac or D-Ala-D-Ser dipsipeptides are formed in place of D-Ala-D-Ala dipeptide. Thus, VCM cannot bind to pentadepsipeptide[D-Lac] or pentadepsipeptide[D-Ser]. The D-Ala-D-Lac variation shows high levels of resistance to VCM, especially in VanA type, wheras the D-Ala-D-Ser variation shows low levels of resistance. The modified pepidoglycan can interact with cross-linking enzymes (PBPs), thus cell wall is successfully formed.

## Genes
- VPA0886: D-alanine-D-alanine ligase [K01921; EC 6.3.2.4]
- VP2734: alanine racemase, biosynthetic [K01775; EC 5.1.1.1]
- VPA1001: putative alanine racemase [K01775; EC 5.1.1.1]
- VP0456: UDP-N-acetylmuramoylalanyl-D-glutamyl-2,6-diaminopimelate-D-alanyl-D-alanyl ligase [K01929; EC 6.3.2.10]
- VP0457: phospho-N-acetylmuramoyl-pentapeptide-transferase [K01000; EC 2.7.8.13]
- VP0460: UDP-N-acetylglucosamine-N-acetylmuramyl-(pentapeptide) pyrophosphoryl-undecaprenol N-acetylglucosamine transferase [K02563; EC 2.4.1.227]
